Threonine and Lysine Metabolism in Bacteroides thetaiotaomicron
Subsystem of Bacteroides thetaiotaomicron VPI-5482 (ModelSEED/ProjectNotebooks), a genome-scale metabolic model of Bacteroides thetaiotaomicron. It holds 10 reactions and 12 genes.
The model file names no subsystems; reactions are grouped by the subsystem or pathway that their identifiers have in BiGG, VMH, KEGG or MetaCyc, so a group may be only a fragment of its pathway.

1. L-2-amino-3-oxobutanoate decarboxylation (spontaneous) (AOBUTDs_c0), EC 1.1.1.381
   Aminoacetone + CO2 ⇌ L-2-Amino-acetoacetate + H+  (cytosol)

2. aspartate kinase (ASPK_c0), EC 2.7.2.4
   L-Aspartate + ATP ⇌ 4-Phospho-L-aspartate + ADP  (cytosol)
   Genes: BT_1901 and BT_2403 and BT_1375

3. diaminopimelate epimerase (DAPE_c0), EC 5.1.1.7
   LL-2,6-Diaminopimelate ⇌ meso-2,6-Diaminopimelate  (cytosol)
   Genes: BT_0548

4. diaminopimelate decarboxylase (DAPDC_c0), EC 4.1.1.20
   H+ + meso-2,6-Diaminopimelate ⇌ L-Lysine + CO2  (cytosol)
   Genes: BT_1374

5. Lysine 2,3-aminomutase (EC 5.4.3.2) (LYSAM_c0)
   L-Lysine ⇌ L-beta-Lysine  (cytosol)
   Genes: BT_4474

6. lysine decarboxylase (LYSDC_c0), EC 4.1.1.18
   H+ + L-Lysine ⇌ Cadaverine + CO2  (cytosol)
   Genes: BT_3307

7. dihydrodipicolinate reductase (NADPH) (DHDPRy_c0), EC 1.3.1.26
   NADP + tetrahydrodipicolinate ⇌ Dihydrodipicolinate + NADPH + H+  (cytosol)
   Genes: BT_3320

8. dihydrodipicolinate synthase (DHDPS_c0)
   Pyruvate + L-Aspartate4-semialdehyde ⇌ Dihydrodipicolinate + 2 H2O + H+  (cytosol)
   Genes: BT_0895 and BT_2814

9. homoserine kinase (HSK_c0), EC 2.7.1.39
   ATP + L-Homoserine ⇌ ADP + H+ + O-Phospho-L-homoserine  (cytosol)
   Genes: BT_2402

10. threonine synthase (THRS_c0), EC 4.2.3.1
   H2O + O-Phospho-L-homoserine ⇌ L-Threonine + Phosphate  (cytosol)
   Genes: BT_2401

Genes: BT_1901, BT_2403, BT_1375, BT_1374, BT_0548, BT_3320, BT_0895, BT_2814, BT_2402, BT_4474, BT_3307, BT_2401